Lactobacillus rhamnosus strain Lrh4 (Tjmoutinho/Lactobacillus): Retinol metabolism
Organism: Lacticaseibacillus rhamnosus
4 reactions and 3 genes.
The model file names no subsystems; reactions are grouped by the subsystem or pathway that their identifiers have in BiGG, VMH, KEGG or MetaCyc, so a group may be only a fragment of its pathway.

reaction | equation | compartment | EC | gene rule | PMID
rxn01701_c: Palmitoyl-CoA:retinol O-acyltransferase | Palmitoyl-CoA + Retinol <=> CoA + Retinol palmitate | cytosol | 2.3.1.76 | 47715_._155_._peg_._727 | -
rxn06160_c: Acyl-CoA:retinol O-acyltransferase | Retinol + Acyl-CoA <=> CoA + H+ + Retinyl ester | cytosol | 2.3.1.76 | 47715_._155_._peg_._727 | -
rxn01530_c: Retinol:NAD+ oxidoreductase | NAD + Retinol <=> NADH + H+ + Retinal | cytosol | 1.1.1.1, 1.1.1.105 | 47715_._155_._peg_._1388 or 47715_._155_._peg_._1765 | -
rxn11892_c: Palmitoyl-CoA:retinol O-acyltransferase | Palmitoyl-CoA + 11-cis-Retinol <=> CoA + 11-cis-Retinyl palmitate | cytosol | 2.3.1.76 | 47715_._155_._peg_._727 | -

Genes: 47715_._155_._peg_._727, 47715_._155_._peg_._1388, 47715_._155_._peg_._1765